# Glycerolipid metabolism - Lactiplantibacillus plantarum ZJ316
KEGG pathway lpt00561
Organism: Lactiplantibacillus plantarum ZJ316 (Prokaryotes > Bacteria > Bacilli > Lactiplantibacillus)
Genes are placed on KEGG's reference pathway by orthology. The organism may not use every step.
Class: Metabolism > Lipid metabolism

Reactions
- 1-Acyl-sn-glycerol 3-phosphate => Phosphatidate. Phosphatidate + CoA <=> 1-Acyl-sn-glycerol 3-phosphate + Acyl-CoA (R02241, EC 2.3.1.51). Catalysed by 1-acyl-sn-glycerol-3-phosphate acyltransferase: plsC (zj316_2019).
- Glycerol => sn-Glycerol 3-phosphate. ATP + Glycerol <=> ADP + sn-Glycerol 3-phosphate (R00847, EC 2.7.1.30). Catalysed by glycerol kinase: glpK2 (zj316_0886), glpK1 (zj316_0561).
- Acyl phosphate + sn-Glycerol 3-phosphate => 1-Acyl-sn-glycerol 3-phosphate. Acyl phosphate + sn-Glycerol 3-phosphate <=> 1-Acyl-sn-glycerol 3-phosphate + Orthophosphate (R12241, EC 2.3.1.275). Catalysed by acyl phosphate:glycerol-3-phosphate acyltransferase: plsY (zj316_1826).
- 1,2-Diacyl-sn-glycerol => Phosphatidate. ATP + 1,2-Diacyl-sn-glycerol <=> ADP + Phosphatidate (R02240, EC 2.7.1.107). Catalysed by diacylglycerol kinase (ATP): zj316_1179.
- 1,2-Diacyl-sn-glycerol => 3-D-Glucosyl-1,2-diacylglycerol. UDP-glucose + 1,2-Diacyl-sn-glycerol <=> UDP + 3-D-Glucosyl-1,2-diacylglycerol (R02689, EC 2.4.1.336). Catalysed by 1,2-diacylglycerol 3-beta-glucosyltransferase: zj316_1813.
- Diglucosyldiacylglycerol => Glycerophosphoglycoglycerolipid. Phosphatidylglycerol + Diglucosyldiacylglycerol <=> 1,2-Diacyl-sn-glycerol + Glycerophosphoglycoglycerolipid (R05081, EC 2.7.8.20). Catalysed by lipoteichoic acid synthase: zj316_1303, zj316_2501.
- Digalactosyl-diacylglycerol => 1,2-Diacyl-3-beta-D-galactosyl-sn-glycerol. Digalactosyl-diacylglycerol + H2O <=> 1,2-Diacyl-3-beta-D-galactosyl-sn-glycerol + D-Galactose (R04470, EC 3.2.1.22). Catalysed by alpha-galactosidase: zj316_0097, melA (zj316_0114), melA (zj316_0391).
- 1,2-Diacyl-sn-glycerol => 1,2-Diacyl-3-alpha-D-glucosyl-sn-glycerol. UDP-glucose + 1,2-Diacyl-sn-glycerol <=> UDP + 1,2-Diacyl-3-alpha-D-glucosyl-sn-glycerol (R10850, EC 2.4.1.337). Catalysed by 1,2-diacylglycerol 3-alpha-glucosyltransferase: zj316_1297.
- alpha-Kojibiosyldiacylglycerol => Glycerophosphoglycoglycerolipid. Phosphatidylglycerol + alpha-Kojibiosyldiacylglycerol <=> 1,2-Diacyl-sn-glycerol + Glycerophosphoglycoglycerolipid (R10849, EC 2.7.8.20). Catalysed by lipoteichoic acid synthase: zj316_1303, zj316_2501.
- Glycerone => Glycerone phosphate. ATP + Glycerone <=> ADP + Glycerone phosphate (R01011, EC 2.7.1.29). Catalysed by triose/dihydroxyacetone kinase / FAD-AMP lyase (cyclizing): dak1A (zj316_0370).
- Glycerone => Glycerone phosphate. Phosphoenolpyruvate + Glycerone <=> Pyruvate + Glycerone phosphate (R01012, EC 2.7.1.121). Catalysed by phosphoenolpyruvate---glycerone phosphotransferase subunit DhaK: dak1B (zj316_0371); phosphoenolpyruvate---glycerone phosphotransferase subunit DhaL: dak2 (zj316_0372); phosphoenolpyruvate---glycerone phosphotransferase subunit DhaM: dak3 (zj316_0373).
- D-Glycerate => 2-Phospho-D-glycerate. D-Glycerate + ATP <=> 2-Phospho-D-glycerate + ADP (R08572, EC 2.7.1.165). Catalysed by glycerate 2-kinase: glyK (zj316_3094).
- 3-Hydroxypropanal => Propane-1,3-diol. Propane-1,3-diol + NAD+ <=> 3-Hydroxypropanal + NADH + H+ (R03119, EC 1.1.1.202). Catalysed by 1,3-propanediol dehydrogenase: dhaT (zj316_2912).
- Acyl-[acyl-carrier protein] => Acyl phosphate. Acyl-[acyl-carrier protein] + Orthophosphate <=> Acyl phosphate + Acyl-carrier protein (R12240, EC 2.3.1.274). Catalysed by phosphate acyltransferase: plsX (zj316_1622).

Compounds on the reference map, across all species
UDP-glucose; Acyl-CoA; sn-Glycerol 3-phosphate; D-Glucose 1-phosphate; Glycerone phosphate; Glycerol; Fatty acid; Acyl-[acyl-carrier protein]; Glycerone; 3-Phospho-D-glycerate; D-Glycerate; Phosphatidate; Triacylglycerol; D-Glyceraldehyde; 2-Phospho-D-glycerate; 1,2-Diacyl-sn-glycerol; 1-Acyl-sn-glycerol 3-phosphate; 3-Hydroxypropanal; 1-Acylglycerol; Acyl phosphate; Propane-1,3-diol; 1,2-Diacyl-3-beta-D-galactosyl-sn-glycerol; 3-D-Glucosyl-1,2-diacylglycerol; 2-Acyl-3-O-(beta-D-galactosyl)-sn-glycerol; 1,2-Diacyl-3-[3-(alpha-D-N-acetylneuraminyl)-beta-D-galactosyl]-sn-glycerol; 3-beta-D-Galactosyl-sn-glycerol; Digalactosyl-diacylglycerol; Acyl1-monogalactosyl-diacylglycerol; Diglucosyldiacylglycerol; Glycerophosphoglycoglycerolipid; Lipoteichoic acid; 1,2-Diacyl-3-alpha-D-glucosyl-sn-glycerol; alpha-Kojibiosyldiacylglycerol; UDP-6-sulfoquinovose; Sulfoquinovosyldiacylglycerol; Glycerophosphoglycoglycerolipid; Lipoteichoic acid; 1,2-Diacyl-3-O-[beta-D-galactosyl-(1->6)-beta-D-galactosyl]-sn-glycerol

Related pathways
- Glycolysis / Gluconeogenesis; Glycerophospholipid metabolism
